One subsystem of KBase model GCF_000960975.1, a genome-scale metabolic model of Martelella endophytica: 18 reactions and 8 genes.
The model file names no subsystems; reactions are grouped by the subsystem or pathway that their identifiers have in BiGG, VMH, KEGG or MetaCyc, so a group may be only a fragment of its pathway.

reaction | equation | compartment | EC | gene rule | PMID
phosphoenolpyruvate:D-arabinose-5-phosphate C-(1-carboxyvinyl)transferase (phosphate-hydrolysing, 2-carboxy-2-oxoethyl-forming) | H2O + Phosphoenolpyruvate + D-Arabinose5-phosphate => Phosphate + 3-Deoxy-D-manno-octulosonate8-phosphate | cytosol | 2.5.1.55, 4.1.2.16 | TM49_RS16630 | -
3-Deoxy-D-manno-octulosonate-8-phosphate 8-phosphohydrolase | H2O + 3-Deoxy-D-manno-octulosonate8-phosphate => Phosphate + KDO | cytosol | 3.1.3.45 | - | -
CTP:3-deoxy-D-manno-octulosonate cytidylyltransferase | CTP + KDO => PPi + H+ + CMP-KDO | cytosol | 2.7.7.38 | TM49_RS00060 | -
CMP-3-deoxy-D-manno-oct-2-ulosonate:(KDO)-lipid IVA 3-deoxy-D-manno-oct-2-ulosonate transferase | CMP-KDO + KDO-lipid IV(A) => CMP + H+ + kdo2-lipid iva | cytosol | 2.4.99.13 | - | -
Endotoxin Synthesis (lauroyl transferase) | kdo2-lipid iva + Dodecanoyl-ACP => Lauroyl-KDO2-lipid IV(A) + ACP | cytosol | 2.3.1.-, 2.3.1.241 | TM49_RS17145 | -
Endotoxin Synthesis (myristoyl transferase) | Lauroyl-KDO2-lipid IV(A) + Myristoyl-ACP => kdo2-lipid a + ACP | cytosol | 2.3.1.- | - | -
CMP-3-deoxy-D-manno-oct-2-ulosonate:lipid IVA 3-deoxy-D-manno-oct-2-ulosonate transferase | CMP-KDO + Lipid IV(A) => CMP + H+ + KDO-lipid IV(A) | cytosol | 2.4.99.12 | - | -
(R)-3-Hydroxytetradecanoly-[acyl-carrier-protein]:UDP-N-acetyl-glucosamine 3-O-(3-hydroxytetradecanoyl)transferase | UDP-N-acetylglucosamine + H+ + HMA => UDP-3-O-(beta-hydroxymyristoyl)-N-acetylglucosamine + ACP | cytosol | 2.3.1.129 | TM49_RS14955 | -
UDP-3-O-[(3R)-3-hydroxymyristoyl]-N-acetylglucosamine amidohydrolase | H2O + UDP-3-O-(beta-hydroxymyristoyl)-N-acetylglucosamine <=> Acetate + UDP-3-O-(beta-hydroxymyristoyl)-D-glucosamine | cytosol | 3.5.1.108 | TM49_RS18210 | -
(3R)-3-hydroxymyristoyl-[acyl-carrier protein]:UDP-3-O-[(3R)-3-hydroxymyristoyl]-alpha-D-glucosamine N-acetyltransferase | UDP-3-O-(beta-hydroxymyristoyl)-D-glucosamine + HMA => UDP-2,3-bis(3-hydroxytetradecanoyl)glucosamine + ACP | cytosol | 2.3.1.191 | TM49_RS14945 | -
UDP-2,3-bis(3-hydroxytetradecanoyl)glucosamine:2,3-bis-(3-hydroxytetradecanoyl)-alpha-D-glucosaminyl-1-phosphate 2,3-bis(3-hydroxytetradecanoyl)-glucosaminyltransferase | UDP-2,3-bis(3-hydroxytetradecanoyl)glucosamine + Lipid X <=> UDP + Lipid A disaccharide | cytosol | 2.4.1.182 | TM49_RS14965 | -
ATP:2,3,2',3'-tetrakis(3-hydroxytetradecanoyl)-D-glucosaminyl-beta-D-1,6-glucosaminyl-alpha-phosphate 4-O'-phosphotransferase | ATP + Lipid A disaccharide <=> ADP + H+ + Lipid IV(A) | cytosol | 2.7.1.130 | TM49_RS21725 | -
UDP-2,3-bis[(3R)-3-hydroxymyristoyl]-alpha-D-glucosamine 2,3-bis[(3R)-3-hydroxymyristoyl]-beta-D-glucosaminyl 1-phosphate phosphohydrolase | H2O + UDP-2,3-bis(3-hydroxytetradecanoyl)glucosamine => 2 H+ + UMP + Lipid X | cytosol | 3.6.1.54 | - | -
D-glycero-beta-D-manno-heptose-7-phosphate aldose-ketose-isomerase | Sedoheptulose7-phosphate => D-Glycero-D-manno-heptose7-phosphate | cytosol | 5.3.1.28 | - | -
ATP:D-glycero-beta-D-manno-heptose 7-phosphate 1-phosphotransferase | ATP + D-Glycero-D-manno-heptose7-phosphate => ADP + H+ + D-Glycero-D-manno-heptose1-7-bisphosphate | cytosol | 2.7.1.167 | - | -
D-glycero-beta-D-manno-heptose 1,7-bisphosphate 7-phosphohydrolase | H2O + D-Glycero-D-manno-heptose1-7-bisphosphate => Phosphate + D-Glycero-D-manno-heptose1-phosphate | cytosol | 3.1.3.82 | - | -
ATP:D-glycero-beta-D-manno-heptose 1-phosphate adenylyltransferase | ATP + D-Glycero-D-manno-heptose1-phosphate => PPi + ADP-D-glycero-D-manno-heptose | cytosol | 2.7.7.70 | - | -
ADP-D-glycero-D-manno-heptose 6-epimerase | ADP-D-glycero-D-manno-heptose => ADP-L-glycero-D-manno-heptose | cytosol | 5.1.3.20 | - | -

Genes: TM49_RS21725, TM49_RS16630, TM49_RS14965, TM49_RS14945, TM49_RS18210, TM49_RS00060, TM49_RS17145, TM49_RS14955

Subsystem: Lipopolysaccharide biosynthesis